Transport, Outer Membrane in Rodentibacter heylii 1998236014
Subsystem of EMBL GEMs Rodentibacter heylii 1998236014, a genome-scale metabolic model of Rodentibacter heylii 1998236014. It holds 19 reactions and 2 genes.
The model file names no subsystems; reactions are grouped by the subsystem or pathway that their identifiers have in BiGG, VMH, KEGG or MetaCyc, so a group may be only a fragment of its pathway.

- N-Acetylneuraminate [extracellular space] <-> N-Acetylneuraminate [periplasm]. N-acetylneuraminate transport via diffusion (extracellular to periplasm), encoded by WP_077463420.1.
- Deoxyadenosine [extracellular space] <-> Deoxyadenosine [periplasm]. Deoxyadenosine transport via diffusion (extracellular to periplasm), no gene assigned.
- Deoxycytidine [extracellular space] <-> Deoxycytidine [periplasm]. Deoxycytidine transport via diffusion (extracellular to periplasm), no gene assigned.
- Dodecanoate (n-C12:0) [extracellular space] -> Dodecanoate (n-C12:0) [periplasm]. Fatty acid (dodecanoate) transport via facilitated irreversible diffusion (extracellular to periplasm), encoded by WP_077463673.1.
- Deoxyuridine [extracellular space] <-> Deoxyuridine [periplasm]. Deoxyuridine transport via diffusion (extracellular to periplasm), no gene assigned.
- Fe-enterobactin [extracellular space] + H+ [periplasm] -> H+ [cytosol] + Fe-enterobactin [periplasm]. Fe-enterobactin transport via ton system (extracellular), no gene assigned.
- Ferrioxamine-E-fe [extracellular space] <-> Ferrioxamine-E-fe [periplasm]. Ferrioxamine E fe transport via diffusion extracellular to periplasm, no gene assigned.
- Hexadecanoate (n-C16:0) [extracellular space] -> Hexadecanoate (n-C16:0) [periplasm]. Hexadecanoate transport via facilitated irreversible diffusion (extracellular to periplasm), encoded by WP_077463673.1.
- Hexadecenoate (n-C16:1) [extracellular space] -> Hexadecenoate (n-C16:1) [periplasm]. Hexadecenoate transport via facilitated irreversible diffusion (extracellular to periplasm), encoded by WP_077463673.1.
- 4-Hydroxyphenylacetate [extracellular space] <-> 4-Hydroxyphenylacetate [periplasm]. 4-hydroxyphenylacetate transport via diffusion (extracellular to periplasm), encoded by WP_077463420.1.
- Inosine [extracellular space] <-> Inosine [periplasm]. Inosine transport via diffusion (extracellular to periplasm), no gene assigned.
- Nitrogen [extracellular space] <-> Nitrogen [periplasm]. Nitrogen exchange, diffusion (extra-organism to periplasm), no gene assigned.
- Octadecanoate (n-C18:0) [extracellular space] -> Octadecanoate (n-C18:0) [periplasm]. Octadecanoate transport via facilitated irreversible diffusion (extracellular to periplasm), encoded by WP_077463673.1.
- Octadecenoate (n-C18:1) [extracellular space] -> Octadecenoate (n-C18:1) [periplasm]. Octadecenoate (n-C18:1) transport via facilitated irreversible diffusion (extracellular to periplasm), encoded by WP_077463673.1.
- Protoheme [periplasm] -> Protoheme [extracellular space]. Protoheme transport irreversible out via diffusion (periplasm to extracellular), no gene assigned.
- H+ [periplasm] + Salmochelin-S4-Fe-III [extracellular space] -> H+ [cytosol] + Salmochelin-S4-Fe-III [periplasm]. Salmochelin S4 Fe III transport via ton system extracellular, no gene assigned.
- Tetradecanoate (n-C14:0) [extracellular space] -> Tetradecanoate (n-C14:0) [periplasm]. Tetradecanoate transport via facilitated irreversible diffusion (extracellular to periplasm), encoded by WP_077463673.1.
- Tetradecenoate (n-C14:1) [extracellular space] -> Tetradecenoate (n-C14:1) [periplasm]. Tetradecenoate transport via facilitated irreversible diffusion (extracellular to periplasm), encoded by WP_077463673.1.
- Uridine [extracellular space] <-> Uridine [periplasm]. Uridine transport via diffusion (extracellular to periplasm), no gene assigned.

Genes: WP_077463420.1, WP_077463673.1